Aminoacyl-tRNA biosynthesis in Leuconostoc mesenteroides subsp. mesenteroides ATCC 8293
Subsystem of Koduru2022 - Leuconostoc mesenteroides subsp. mesenteroides ATCC 8293 (saranicolesousa/Project), a genome-scale metabolic model of Leuconostoc mesenteroides subsp. mesenteroides ATCC 8293. It holds 24 reactions and 24 genes.

1. tyrosyl-tRNA synthetase, EC 6.1.1.1
   ATP + tRNA(Tyr) + L-Tyrosine => AMP + Diphosphate + L-Tyrosyl-tRNA(Tyr)  (cytoplasm)
   Genes: tyrS

2. Methionyl-tRNA synthetase, EC 6.1.1.10
   ATP + L-Methionine + tRNA(Met) => AMP + L-Methionyl-tRNA (Met) + Diphosphate  (cytoplasm)
   Genes: metG

3. Seryl-tRNA synthetase, EC 6.1.1.11
   ATP + L-Serine + tRNA(Ser) => AMP + Diphosphate + L-Seryl-tRNA(Ser)  (cytoplasm)
   Genes: serS

4. Seryl-tRNA synthetase (selenocystein), EC 6.1.1.11
   ATP + L-Serine + tRNA(SeCys) => AMP + Diphosphate + L-Seryl-tRNA(Sec)  (cytoplasm)
   Genes: serS

5. Aspartyl-tRNA synthetase, EC 6.1.1.12
   L-Aspartate + ATP + tRNA(Asp) => AMP + L-Aspartyl-tRNA(Asp) + Diphosphate  (cytoplasm)
   Genes: aspS

6. aspartyl-tRNAAsn amidotransferase, EC 6.3.5.4
   L-Aspartyl-tRNA(Asp) + ATP + L-Glutamine + H2O => ADP + L-Asparaginyl-tRNA(Asn) + L-Glutamate + H+ + Phosphate  (cytoplasm)
   Genes: gatB and gatA and gatC

7. Glutamyl-tRNA synthetase, EC 6.1.1.17
   ATP + L-Glutamate + tRNA (Glu) => AMP + L-Glutamyl-tRNA(Glu) + Diphosphate  (cytoplasm)
   Genes: gltX

8. glutamyl-tRNA(Gln) amidotransferase, EC 6.3.5.7
   ATP + L-Glutamine + L-Glutamyl-tRNA(Glu) + H2O => ADP + L-Glutaminyl-tRNA(Gln) + L-Glutamate + H+ + Phosphate  (cytoplasm)
   Genes: gatB and gatA and gatC

9. Glutamyl tRNA(gln) synthetase, EC 6.1.1.17
   ATP + L-Glutamate + tRNA(Gln) => AMP + glutamine tRNA charged with glutamate + H+ + Diphosphate  (cytoplasm)
   Genes: gltX

10. Glutaminyl-tRNA synthetase, EC 6.1.1.18
   ATP + glutamine tRNA charged with glutamate + Ammonium => AMP + L-Glutaminyl-tRNA(Gln) + H+ + Diphosphate  (cytoplasm)
   Genes: gatA and gatB and gatC

11. Glycyl-tRNA synthetase, EC 6.1.1.14
   ATP + Glycine + tRNA(Gly) => AMP + Glycyl-tRNA(Gly) + Diphosphate  (cytoplasm)
   Genes: glyS and glyQ

12. Prolyl-tRNA synthetase, EC 6.1.1.15
   ATP + L-Proline + tRNA(Pro) => AMP + Diphosphate + L-Prolyl-tRNA(Pro)  (cytoplasm)
   Genes: LEUM_RS03355

13. Cysteinyl-tRNA synthetase, EC 6.1.1.16
   ATP + L-Cysteine + tRNA(Cys) => AMP + L-Cysteinyl-tRNA(Cys) + Diphosphate  (cytoplasm)
   Genes: cysS

14. Arginyl-tRNA synthetase, EC 6.1.1.19
   L-Arginine + ATP + tRNA(Arg) => AMP + L-Arginyl-tRNA(Arg) + Diphosphate  (cytoplasm)
   Genes: argS

15. Tryptophanyl-tRNA synthetase, EC 6.1.1.2
   ATP + tRNA(Trp) + L-Tryptophan => AMP + Diphosphate + L-Tryptophanyl-tRNA(Trp)  (cytoplasm)
   Genes: trpS

16. Phenylalanyl-tRNA synthetase, EC 6.1.1.20
   ATP + L-Phenylalanine + tRNA(Phe) => AMP + L-Phenylalanyl-tRNA(Phe) + Diphosphate  (cytoplasm)
   Genes: pheS and pheT

17. Histidyl-tRNA synthetase, EC 6.1.1.21
   ATP + L-Histidine + tRNA(His) => AMP + L-Histidyl-tRNA(His) + Diphosphate  (cytoplasm)
   Genes: hisS

18. Asparaginyl-tRNA synthetase, EC 6.1.1.22
   L-Asparagine + ATP + tRNA(Asn) => AMP + L-Asparaginyl-tRNA(Asn) + Diphosphate  (cytoplasm)
   Genes: asnS Closed in the default model.

19. Threonyl-tRNA synthetase, EC 6.1.1.3
   ATP + L-Threonine + tRNA(Thr) => AMP + Diphosphate + L-Threonyl-tRNA(Thr)  (cytoplasm)
   Genes: thrS

20. Leucyl-tRNA synthetase, EC 6.1.1.4
   ATP + L-Leucine + tRNA(Leu) => AMP + L-Leucyl-tRNA(Leu) + Diphosphate  (cytoplasm)
   Genes: leuS

21. Isoleucyl-tRNA synthetase, EC 6.1.1.5
   ATP + L-Isoleucine + tRNA(Ile) => AMP + L-Isoleucyl-tRNA(Ile) + Diphosphate  (cytoplasm)
   Genes: ileS

22. Lysyl-tRNA synthetase, EC 6.1.1.6
   ATP + L-Lysine + tRNA(Lys) => AMP + L-Lysine-tRNA (Lys) + Diphosphate  (cytoplasm)
   Genes: lysS

23. Alanyl-tRNA synthetase, EC 6.1.1.7
   L-Alanine + ATP + tRNA(Ala) => L-Alanyl-tRNA(Ala) + AMP + Diphosphate  (cytoplasm)
   Genes: alaS

24. Valyl-tRNA synthetase, EC 6.1.1.9
   ATP + tRNA(Val) + L-Valine => AMP + Diphosphate + L-Valyl-tRNA(Val)  (cytoplasm)
   Genes: LEUM_RS01555

Genes: tyrS, metG, serS, gatB, gatA, gatC, aspS, glyS, glyQ, LEUM_RS03355, cysS, gltX, argS, trpS, pheS, pheT, hisS, asnS, thrS, leuS, ileS, lysS, alaS, LEUM_RS01555